Tyrosine metabolism - Lachnospiraceae bacterium JLR.KK008
KEGG pathway lbp00350
Organism: Lachnospiraceae bacterium JLR.KK008 (Prokaryotes > Bacteria > Clostridia > unclassified Lachnospiraceae)
The steps and any description are KEGG's general ones. This genome's genes are matched to them by orthology.
Only part of this genome's gene assignments is listed here.
Class: Metabolism > Amino acid metabolism

## Reactions
  L-Tyrosine <=> 3-(4-Hydroxyphenyl)pyruvate. L-Tyrosine + 2-Oxoglutarate <=> 3-(4-Hydroxyphenyl)pyruvate + L-Glutamate (R00734, EC 2.6.1.9). Catalysed by histidinol-phosphate aminotransferase: hisC (V1224_03075).
